A KEGG organism pathway
Organism: Pseudomonas fluorescens UK4 (Prokaryotes > Bacteria > other Gammaproteobacteria > Pseudomonas)
Genes are placed on KEGG's reference pathway by orthology. The organism may not use every step.

Reaction sequence 1
1. L-Arginine => N2-Succinyl-L-arginine. Succinyl-CoA + L-Arginine <=> CoA + N2-Succinyl-L-arginine (R00832, EC 2.3.1.109). Catalysed by arginine N-succinyltransferase: HZ99_09905, HZ99_09910.
2. N2-Succinyl-L-arginine => N2-Succinyl-L-ornithine. N2-Succinyl-L-arginine + 2 H2O <=> N2-Succinyl-L-ornithine + CO2 + 2 Ammonia (R04189, EC 3.5.3.23). Catalysed by succinylarginine dihydrolase: HZ99_09895.
3. N2-Succinyl-L-ornithine => N-Succinyl-L-glutamate 5-semialdehyde. N2-Succinyl-L-ornithine + 2-Oxoglutarate <=> N-Succinyl-L-glutamate 5-semialdehyde + L-Glutamate (R04217, EC 2.6.1.81). Catalysed by succinylornithine aminotransferase: argD (HZ99_09915).
4. N-Succinyl-L-glutamate 5-semialdehyde => N-Succinyl-L-glutamate. N-Succinyl-L-glutamate 5-semialdehyde + NAD+ + H2O <=> N-Succinyl-L-glutamate + NADH + H+ (R05049, EC 1.2.1.71). Catalysed by succinylglutamic semialdehyde dehydrogenase: astD (HZ99_09900).
5. N-Succinyl-L-glutamate => L-Glutamate. N-Succinyl-L-glutamate + H2O <=> L-Glutamate + Succinate (R00411, EC 3.5.1.96). Catalysed by succinylglutamate desuccinylase: HZ99_09885.

Reaction sequence 2
1. L-Glutamate => L-Glutamyl 5-phosphate. ATP + L-Glutamate <=> ADP + L-Glutamyl 5-phosphate (R00239, EC 2.7.2.11). Catalysed by glutamate 5-kinase: HZ99_12980.
2. L-Glutamyl 5-phosphate => L-Glutamate 5-semialdehyde. L-Glutamate 5-semialdehyde + Orthophosphate + NADP+ <=> L-Glutamyl 5-phosphate + NADPH + H+ (R03313, EC 1.2.1.41). Catalysed by glutamate-5-semialdehyde dehydrogenase: HZ99_13605.
3. L-Glutamate 5-semialdehyde <=> (S)-1-Pyrroline-5-carboxylate. L-Glutamate 5-semialdehyde <=> (S)-1-Pyrroline-5-carboxylate + H2O (R03314). Non-enzymatic.
4. (S)-1-Pyrroline-5-carboxylate <=> L-Proline. L-Proline + NADP+ <=> (S)-1-Pyrroline-5-carboxylate + NADPH + H+ (R01251, EC 1.5.1.2). Catalysed by pyrroline-5-carboxylate reductase: HZ99_15920.

Reaction sequence 3
1. L-Proline => (S)-1-Pyrroline-5-carboxylate. L-Proline + Quinone <=> (S)-1-Pyrroline-5-carboxylate + Hydroquinone (R01253, EC 1.5.5.2). Catalysed by RHH-type transcriptional regulator, proline utilization regulon repressor / proline dehydrogenase / delta 1-pyrroline-5-carboxylate dehydrogenase: putA (HZ99_20370).
2. (S)-1-Pyrroline-5-carboxylate <=> L-Glutamate 5-semialdehyde. L-Glutamate 5-semialdehyde <=> (S)-1-Pyrroline-5-carboxylate + H2O (R03314). Non-enzymatic.
3. L-Glutamate 5-semialdehyde => L-Glutamate. L-Glutamate 5-semialdehyde + NADP+ + H2O <=> L-Glutamate + NADPH + H+ (R13148, EC 1.2.1.88). Catalysed by RHH-type transcriptional regulator, proline utilization regulon repressor / proline dehydrogenase / delta 1-pyrroline-5-carboxylate dehydrogenase: putA.

Reaction sequence 4 (genes listed for only part of it)
1. Putrescine => gamma-L-Glutamylputrescine. Reaction R07414. No gene is listed for this step.
2. gamma-L-Glutamylputrescine => gamma-Glutamyl-gamma-aminobutyraldehyde. gamma-L-Glutamylputrescine + H2O + Oxygen <=> gamma-Glutamyl-gamma-aminobutyraldehyde + Ammonia + Hydrogen peroxide (R07415, EC 1.4.3.-). Catalysed by gamma-glutamylputrescine oxidase: HZ99_06765, HZ99_07005, HZ99_07480, HZ99_16890.
3. gamma-Glutamyl-gamma-aminobutyraldehyde => 4-(L-gamma-Glutamylamino)butanoate. gamma-Glutamyl-gamma-aminobutyraldehyde + NAD+ + H2O <=> 4-(L-gamma-Glutamylamino)butanoate + NADH + H+ (R07417, EC 1.2.1.99). Catalysed by 4-(gamma-glutamylamino)butanal dehydrogenase: HZ99_05090. Alternatively: gamma-Glutamyl-gamma-aminobutyraldehyde + NADP+ + H2O <=> 4-(L-gamma-Glutamylamino)butanoate + NADPH + H+ (R07418, EC 1.2.1.99). Catalysed by 4-(gamma-glutamylamino)butanal dehydrogenase: HZ99_05090.
4. 4-(L-gamma-Glutamylamino)butanoate => 4-Aminobutanoate. Reaction R07419. No gene is listed for this step.

Further reactions
- L-Arginine => Agmatine. L-Arginine <=> Agmatine + CO2 (R00566, EC 4.1.1.19). Catalysed by arginine decarboxylase: HZ99_04340; arginine decarboxylase: HZ99_21155.
- N4-Acetylaminobutanal => 4-Acetamidobutanoate. N4-Acetylaminobutanal + NAD+ + H2O <=> 4-Acetamidobutanoate + NADH + H+ (R05050, EC 1.2.1.3). Catalysed by aldehyde dehydrogenase (NAD+): HZ99_00025, HZ99_07115, HZ99_13805.
- (S)-1-Pyrroline-5-carboxylate <=> L-Proline. L-Proline + NAD+ <=> (S)-1-Pyrroline-5-carboxylate + NADH + H+ (R01248, EC 1.5.1.2). Catalysed by pyrroline-5-carboxylate reductase: HZ99_15920.
- L-Ornithine => Putrescine. L-Ornithine <=> Putrescine + CO2 (R00670, EC 4.1.1.17). Catalysed by ornithine decarboxylase: HZ99_12710.
- 4-Guanidinobutanamide => 4-Guanidinobutanoate. 4-Guanidinobutanamide + H2O <=> 4-Guanidinobutanoate + Ammonia (R03180, EC 3.5.1.4). Catalysed by amidase: HZ99_06845, HZ99_16575, HZ99_24700.
- 4-Guanidinobutanoate <=> 4-Aminobutanoate. 4-Guanidinobutanoate + H2O <=> 4-Aminobutanoate + Urea (R01990, EC 3.5.3.7). Catalysed by guanidinobutyrase: HZ99_25495.
- L-Arginine => 5-Guanidino-2-oxopentanoate. L-Arginine + Pyruvate <=> 5-Guanidino-2-oxopentanoate + L-Alanine (R08197, EC 2.6.1.84). Catalysed by arginine:pyruvate transaminase: HZ99_23255.
- 4-Guanidinobutanal => 4-Guanidinobutanoate. 4-Guanidinobutanal + NAD+ + H2O <=> 4-Guanidinobutanoate + NADH + H+ (R03177, EC 1.2.1.54). Catalysed by 4-guanidinobutyraldehyde dehydrogenase / NAD-dependent aldehyde dehydrogenase: HZ99_16915.
- Agmatine => N-Carbamoylputrescine. Agmatine + H2O <=> N-Carbamoylputrescine + Ammonia (R01416, EC 3.5.3.12). Catalysed by agmatine deiminase: HZ99_07775, HZ99_07790, HZ99_19535.
- N-Carbamoylputrescine => Putrescine. N-Carbamoylputrescine + H2O <=> Putrescine + CO2 + Ammonia (R01152, EC 3.5.1.53). Catalysed by N-carbamoylputrescine amidase: HZ99_07785, HZ99_19530.
- 4-Aminobutyraldehyde => 4-Aminobutanoate. 4-Aminobutyraldehyde + NADP+ + H2O <=> 4-Aminobutanoate + NADPH + H+ (R01986, EC 1.2.1.3). Catalysed by aldehyde dehydrogenase (NAD+): HZ99_00025, HZ99_07115, HZ99_13805.
- 4-Aminobutyraldehyde => 4-Aminobutanoate. 4-Aminobutyraldehyde + NAD+ + H2O <=> 4-Aminobutanoate + NADH + H+ (R02549, EC 1.2.1.3, 1.2.1.-). Catalysed by aldehyde dehydrogenase (NAD+): HZ99_00025, HZ99_07115, HZ99_13805; 4-guanidinobutyraldehyde dehydrogenase / NAD-dependent aldehyde dehydrogenase: HZ99_16915.
- Putrescine => 4-Aminobutyraldehyde. Putrescine + Pyruvate <=> 4-Aminobutyraldehyde + L-Alanine (R08714, EC 2.6.1.113). Catalysed by putrescine---pyruvate transaminase: HZ99_05080, HZ99_16295.
- Carboxyspermidine => Spermidine. Carboxyspermidine <=> Spermidine + CO2 (R09081, EC 4.1.1.96). Catalysed by carboxynorspermidine decarboxylase: HZ99_00805.
- Creatinine <=> Creatine. Creatinine + H2O <=> Creatine (R01884, EC 3.5.2.10). Catalysed by creatinine amidohydrolase: HZ99_00835.
- Creatinine => N-Methylhydantoin. Creatinine + H2O <=> N-Methylhydantoin + Ammonia (R02922, EC 3.5.4.21). Catalysed by cytosine/creatinine deaminase: HZ99_06710.
- N-Methylhydantoin <=> N-Carbamoylsarcosine. ATP + N-Methylhydantoin + 2 H2O <=> ADP + Orthophosphate + N-Carbamoylsarcosine (R03187, EC 3.5.2.14). Catalysed by N-methylhydantoinase A: HZ99_03365; N-methylhydantoinase B: HZ99_03360.
- L-Glutamate 5-semialdehyde => L-Glutamate. L-Glutamate 5-semialdehyde + NAD+ + H2O <=> L-Glutamate + NADH + H+ (R00245, EC 1.2.1.88). Catalysed by RHH-type transcriptional regulator, proline utilization regulon repressor / proline dehydrogenase / delta 1-pyrroline-5-carboxylate dehydrogenase: putA.
- (S)-1-Pyrroline-5-carboxylate => L-Glutamate. (S)-1-Pyrroline-5-carboxylate + NAD+ + 2 H2O <=> L-Glutamate + NADH + H+ (R00707, EC 1.2.1.88). Catalysed by RHH-type transcriptional regulator, proline utilization regulon repressor / proline dehydrogenase / delta 1-pyrroline-5-carboxylate dehydrogenase: putA.
- L-1-Pyrroline-3-hydroxy-5-carboxylate => Hydroxyproline. Hydroxyproline + NAD+ <=> L-1-Pyrroline-3-hydroxy-5-carboxylate + NADH + H+ (R03291, EC 1.5.1.2). Catalysed by pyrroline-5-carboxylate reductase: HZ99_15920.
- L-1-Pyrroline-3-hydroxy-5-carboxylate => Hydroxyproline. Hydroxyproline + NADP+ <=> L-1-Pyrroline-3-hydroxy-5-carboxylate + NADPH + H+ (R03293, EC 1.5.1.2). Catalysed by pyrroline-5-carboxylate reductase: HZ99_15920.
- L-4-Hydroxyglutamate semialdehyde => L-erythro-4-Hydroxyglutamate. L-erythro-4-Hydroxyglutamate + NADH + H+ <=> L-4-Hydroxyglutamate semialdehyde + NAD+ + H2O (R05051, EC 1.2.1.88). Catalysed by RHH-type transcriptional regulator, proline utilization regulon repressor / proline dehydrogenase / delta 1-pyrroline-5-carboxylate dehydrogenase: putA.
- L-erythro-4-Hydroxyglutamate => (4R)-4-Hydroxy-2-oxoglutarate. L-erythro-4-Hydroxyglutamate + 2-Oxoglutarate <=> (4R)-4-Hydroxy-2-oxoglutarate + L-Glutamate (R05052, EC 2.6.1.1). Catalysed by aspartate aminotransferase: HZ99_25760.
- L-1-Pyrroline-3-hydroxy-5-carboxylate => L-erythro-4-Hydroxyglutamate. L-1-Pyrroline-3-hydroxy-5-carboxylate + NAD+ + 2 H2O <=> L-erythro-4-Hydroxyglutamate + NADH + H+ (R04444, EC 1.2.1.88). Catalysed by RHH-type transcriptional regulator, proline utilization regulon repressor / proline dehydrogenase / delta 1-pyrroline-5-carboxylate dehydrogenase: putA.
- L-1-Pyrroline-3-hydroxy-5-carboxylate => L-erythro-4-Hydroxyglutamate. L-1-Pyrroline-3-hydroxy-5-carboxylate + NADP+ + 2 H2O <=> L-erythro-4-Hydroxyglutamate + NADPH + H+ (R04445, EC 1.2.1.88). Catalysed by RHH-type transcriptional regulator, proline utilization regulon repressor / proline dehydrogenase / delta 1-pyrroline-5-carboxylate dehydrogenase: putA.
- L-Ornithine <=> L-Proline. L-Ornithine <=> L-Proline + Ammonia (R00671, EC 4.3.1.12). Catalysed by ornithine cyclodeaminase: HZ99_06350.
- Peptide => L-Proline. Peptide + H2O <=> L-Proline + Peptide (R00135, EC 3.4.11.5). Catalysed by proline iminopeptidase: HZ99_19940.
- Carboxynorspermidine => Norspermidine. Carboxynorspermidine <=> Norspermidine + CO2 (R09082, EC 4.1.1.96). Catalysed by carboxynorspermidine decarboxylase: HZ99_00805.

This pathway is Arginine and proline metabolism - Pseudomonas fluorescens UK4.
KEGG pathway pfn00330
Class: Metabolism > Amino acid metabolism

Modules complete in this genome
- Proline biosynthesis, glutamate => proline (M00015)
- Arginine succinyltransferase pathway, arginine => glutamate (M00879)
- Proline degradation, proline => glutamate (M00970)
